One subsystem of Lactobacillus fermentum strain 103 (Tjmoutinho/Lactobacillus), a genome-scale metabolic model of Limosilactobacillus fermentum: 22 reactions and 30 genes.
The model file names no subsystems; reactions are grouped by the subsystem or pathway that their identifiers have in BiGG, VMH, KEGG or MetaCyc, so a group may be only a fragment of its pathway.

- ATP + L-Aspartate <=> ADP + 4-Phospho-L-aspartate in the cytosol. ATP:L-aspartate 4-phosphotransferase (EC 2.7.2.4), encoded by 1613_._167_._peg_._117 or 1613_._167_._peg_._329.
- NADPH + H+ + 4-Phospho-L-aspartate => NADP + Phosphate + L-Aspartate4-semialdehyde in the cytosol. L-Aspartate-4-semialdehyde:NADP+ oxidoreductase (phosphorylating) (EC 1.2.1.11), encoded by 1613_._167_._peg_._124 or 1613_._167_._peg_._124.
- NAD + L-Homoserine <=> NADH + H+ + L-Aspartate4-semialdehyde in the cytosol. L-Homoserine:NAD+ oxidoreductase (EC 1.1.1.3), encoded by (1613_._167_._peg_._1302 or 1613_._167_._peg_._1934) or (1613_._167_._peg_._1302 or 1613_._167_._peg_._1934).
- NADP + L-Homoserine <=> NADPH + H+ + L-Aspartate4-semialdehyde in the cytosol. L-Homoserine:NADP+ oxidoreductase (EC 1.1.1.3), encoded by (1613_._167_._peg_._1302 or 1613_._167_._peg_._1934) or (1613_._167_._peg_._1302 or 1613_._167_._peg_._1934).
- ATP + Glycerate <=> ADP + H+ + 3-Phosphoglycerate in the cytosol. ATP:(R)-glycerate 3-phosphotransferase (EC 2.7.1.31), encoded by 1613_._167_._peg_._2101 or 1613_._167_._peg_._2020.
- NAD + 3-Phosphoglycerate <=> NADH + H+ + 3-Phosphonooxypyruvate in the cytosol. 3-Phospho-D-glycerate:NAD+ 2-oxidoreductase (EC 1.1.1.95), encoded by 1613_._167_._peg_._155 or 1613_._167_._peg_._2196 or 1613_._167_._peg_._2216 or 1613_._167_._peg_._724.
- 2-Oxoglutarate + phosphoserine <=> L-Glutamate + 3-Phosphonooxypyruvate in the cytosol. 3-Phosphoserine:2-oxoglutarate aminotransferase (EC 2.6.1.52), encoded by 1613_._167_._peg_._723.
- H2O + O2 + Sarcosine => H2O2 + Glycine + Formaldehyde in the cytosol. Sarcosine:oxygen oxidoreductase (demethylating) (EC 1.5.3.1), encoded by 1613_._167_._peg_._2076.
- H2O + Glycine + 5-10-Methylenetetrahydrofolate <=> L-Serine + Tetrahydrofolate in the cytosol. 5,10-Methylenetetrahydrofolate:glycine hydroxymethyltransferase (EC 2.1.2.1), encoded by 1613_._167_._peg_._246.
- L-Serine => NH3 + Pyruvate in the cytosol. L-serine ammonia-lyase (EC 4.2.1.13, 4.3.1.17, 4.3.1.19), encoded by 1613_._167_._peg_._354 and 1613_._167_._peg_._355.
- Pyruvate + L-Serine <=> L-Alanine + Hydroxypyruvate in the cytosol. L-Serine:pyruvate aminotransferase (EC 2.6.1.51), encoded by 1613_._167_._peg_._1676 and 1613_._167_._peg_._1676.
- NADP + Glycerate <=> NADPH + H+ + Hydroxypyruvate in the cytosol. D-Glycerate:NADP+ 2-oxidoreductase (EC 1.1.1.79, 1.1.1.81), encoded by 1613_._167_._peg_._1672 or 1613_._167_._peg_._1672.
- NAD + Glycerate <=> NADH + H+ + Hydroxypyruvate in the cytosol. D-Glycerate:NAD+ 2-oxidoreductase (EC 1.1.1.26, 1.1.1.29, 1.1.1.81), encoded by 1613_._167_._peg_._1672 or 1613_._167_._peg_._1672 or 1613_._167_._peg_._1672.
- L-Serine + H+ + H2S <=> H2O + L-Cysteine in the cytosol. L-serine hydro-lyase (adding hydrogen sulfide, L-cysteine-forming) (EC 4.2.1.22), encoded by 1613_._167_._peg_._1407.
- Tetrahydrofolate + S-Aminomethyldihydrolipoylprotein => NH3 + 5-10-Methylenetetrahydrofolate + Dihydrolipolprotein in the cytosol. S-aminomethyldihydrolipoylprotein:(6S)-tetrahydrofolate aminomethyltransferase (ammonia-forming) (EC 2.1.2.10), encoded by 1613_._167_._peg_._629.
- Glycine + L-Arginine <=> Ornithine + Glycocyamine in the cytosol. L-Arginine:glycine amidinotransferase (EC 2.1.4.1), encoded by 1613_._167_._peg_._177.
- ATP + L-Homoserine <=> ADP + H+ + O-Phospho-L-homoserine in the cytosol. ATP:L-homoserine O-phosphotransferase (EC 2.7.1.39), encoded by 1613_._167_._peg_._1301.
- H2O + O-Phospho-L-homoserine => Phosphate + L-Threonine in the cytosol. O-phospho-L-homoserine phosphate-lyase (adding water;L-threonine-forming) (EC 4.2.3.1, 4.2.99.2), encoded by 1613_._167_._peg_._1303.
- NADP + Choline <=> NADPH + H+ + Betaine aldehyde in the cytosol. rxn12191 (EC 1.1.1.-, 1.1.1.1), encoded by 1613_._167_._peg_._1778 or 1613_._167_._peg_._1932 or 1613_._167_._peg_._442 or 1613_._167_._peg_._577 or 1613_._167_._peg_._751.
- NAD + Choline <=> NADH + H+ + Betaine aldehyde in the cytosol. choline dehydrogenase (EC 1.1.1.1), encoded by 1613_._167_._peg_._1778 or 1613_._167_._peg_._1932 or 1613_._167_._peg_._442 or 1613_._167_._peg_._577 or 1613_._167_._peg_._751.
- H2O + Cystathionine => NH3 + L-Cysteine + 2-Oxobutyrate in the cytosol. L-cystathionine cysteine-lyase (deaminating; 2-oxobutanoate-forming) (EC 4.4.1.1), encoded by 1613_._167_._peg_._1406.
- D-Serine => NH3 + Pyruvate in the cytosol. D-serine ammonia-lyase (EC 4.3.1.18), encoded by 1613_._167_._peg_._1962.

Subsystem: Glycine, serine and threonine metabolism